One subsystem of Path2Models BMID000000142351, a genome-scale metabolic model of Chlamydia psittaci 02DC15: 8 reactions and 3 genes.
The model assigns no subsystems; reactions are grouped by the KEGG pathway of their KEGG reaction, so a group may be only a fragment of its pathway. Arrows are two-way because the pipeline did not curate directions.

- H(+) + 4-Hydroxy-3-polyprenylbenzoate <=> CO(2) + 2-Polyprenylphenol in the intracellular. 4-hydroxy-3-polyprenylbenzoate carboxy-lyase (EC 4.1.1.-), encoded by CPS0B_0562.
- H(+) + 4-hydroxy-3-octaprenylbenzoate <=> CO(2) + 2-octaprenylphenol in the intracellular. 3-octaprenyl-4-hydroxybenzoate carboxy-lyase (EC 4.1.1.-), encoded by CPS0B_0562.
- H(+) + Phylloquinone + S-adenosyl-L-homocysteine <=> S-adenosyl-L-methionine + demethylphylloquinone in the intracellular. R06859 (EC 2.1.1.163), encoded by CPS0B_0256.
- H(+) + S-adenosyl-L-homocysteine + Menaquinone <=> S-adenosyl-L-methionine + 2-Demethylmenaquinone in the intracellular. S-adenosyl-L-methione:demethylmenaquinone methyltransferase (EC 2.1.1.163), encoded by CPS0B_0256.
- S-adenosyl-L-homocysteine + 2-Polyprenyl-3-methyl-6-methoxy-1,4-benzoquinone <=> S-adenosyl-L-methionine + 2-Polyprenyl-6-methoxy-1,4-benzoquinone in the intracellular. R08774 (EC 2.1.1.201), encoded by CPS0B_0256.
- H(+) + S-adenosyl-L-homocysteine + 2-Octaprenyl-3-methyl-6-methoxy-1,4-benzoquinone <=> S-adenosyl-L-methionine + 6-methoxy-2-octaprenyl-1,4-benzoquinone in the intracellular. methyltransferase (EC 2.1.1.163, 2.1.1.201), encoded by CPS0B_0256.
- H(+) + diphosphate(3-) + 4-Hydroxy-3-polyprenylbenzoate <=> 4-hydroxybenzoate + all-trans-Polyprenyl diphosphate in the intracellular. Polyisopentenylpyrolinate:4-hydroxybenzoate nonaprenyltransferase (EC 2.5.1.-, 2.5.1.39), encoded by CPS0B_0561.
- 4-hydroxybenzoate + all-trans-Octaprenyl diphosphate <=> diphosphate(3-) + 4-hydroxy-3-octaprenylbenzoate in the intracellular. all-trans-octaprenyl-diphosphate:4-hydroxybenzoate 3-octaprenyltransferase (EC 2.5.1.-, 2.5.1.39), encoded by CPS0B_0561.

Genes: CPS0B_0562, CPS0B_0561, CPS0B_0256

Subsystem: Ubiquinone and other terpenoid-quinone biosynthesis